1587.750 (emmamglass/ProbioticsAndWomensHealth): Glycolysis / Gluconeogenesis
Organism: Lactobacillus helveticus
23 reactions and 35 genes.
The model file names no subsystems; reactions are grouped by the subsystem or pathway that their identifiers have in BiGG, VMH, KEGG or MetaCyc, so a group may be only a fragment of its pathway.
The model names genes by KEGG entries, such as lhr:R0052_08195. These are probably homologs, not this organism's own genes.

- 3-Phosphoglycerate + ATP <=> 1,3-Bisphospho-D-glycerate + ADP in the cytosol. 3-PGK (EC 2.7.2.3), encoded by lhr:R0052_08195.
- NAD + Phosphate + Glyceraldehyde3-phosphate <=> NADH + H+ + 1,3-Bisphospho-D-glycerate in the cytosol. 3-phosphoglyceraldehyde dehydrogenase (EC 1.2.1.12, 1.2.1.59), encoded by lhr:R0052_08200.
- Ethanol + NAD <=> NADH + H+ + Acetaldehyde in the cytosol. ALCOHOL-DEHYDROG-RXN (EC 1.1.1.1, 1.1.1.71), encoded by lhr:R0052_09445 or thl:TEH_10190 or ljo:LJ_1120.
- D-Glucose <=> beta-D-Glucose in the cytosol. Aldose 1-epimerase (EC 5.1.3.3), encoded by synp:Syn7502_02178 or lhe:lhv_0203 or lhr:R0052_03880.
- ATP + beta-D-Glucose <=> ADP + H+ + beta-D-Glucose 6-phosphate in the cytosol. Glucokinase (EC 2.7.1.1, 2.7.1.2), encoded by lch:Lcho_3330.
- Salicin-6P + H2O <=> Saligenin + beta-D-Glucose 6-phosphate in the cytosol. Salicin 6-phosphate glucohydrolase (EC 3.2.1.86), encoded by lhr:R0052_07315 or lhr:R0052_03050 or lhr:R0052_08080 or lali:LA20249_08840 or lam:LA2_04640.
- Arbutin-6P + H2O <=> Quinol + beta-D-Glucose 6-phosphate in the cytosol. Arbutin 6-phosphate glucohydrolase (EC 3.2.1.86), encoded by lhr:R0052_07315 or lhr:R0052_03050 or lhr:R0052_08080 or lali:LA20249_08840 or lam:LA2_04640.
- D-glucose-6-phosphate <=> beta-D-Glucose 6-phosphate in the cytosol. Glucose-6-Phosphate Isomerase (EC 5.1.3.15, 5.3.1.9), encoded by lhr:R0052_07970.
- beta-D-Glucose 6-phosphate <=> D-fructose-6-phosphate in the cytosol. Glucose-6-Phosphate Isomerase (EC 5.3.1.9), encoded by lhr:R0052_07970.
- Protein N-pros-phosphohistidine + ALPHA-D-GLUCOSE <=> Protein histidine + 6-O-phosphonato-alpha-D-glucopyranose in the cytosol. Protein-N(pai)-phosphohistidine:sugar N(pai)-phosphotransferase (EC 2.7.1.69), encoded by lhr:R0052_08750 or lga:LGAS_1688 or blr:BRLA_c040300 or skl:C7J89_08680.
- Salicin + Protein N-pros-phosphohistidine <=> Salicin-6P + Protein histidine in the cytosol. Protein-N(pai)-phosphohistidine:sugar N(pai)-phosphotransferase (EC 2.7.1.69), encoded by lhr:R0052_08750 or blr:BRLA_c040300 or skl:C7J89_08680.
- Ursin + Protein N-pros-phosphohistidine <=> Arbutin-6P + Protein histidine in the cytosol. Protein-N(pai)-phosphohistidine:sugar N(pai)-phosphotransferase (EC 2.7.1.69), encoded by lhr:R0052_08750 or blr:BRLA_c040300 or skl:C7J89_08680.
- 6-O-phosphonato-alpha-D-glucopyranose <=> 6-O-phosphonato-beta-D-fructofuranose in the cytosol. RXN-6182 (EC 5.3.1.9), encoded by lhr:R0052_07970.
- 6-O-phosphonato-beta-D-fructofuranose + ATP <=> 1,6-di-O-phosphonato-beta-D-fructofuranose + ADP + H+ in the cytosol. 6-phosphofructokinase (EC 2.7.1.11), encoded by lhe:lhv_1049.
- 1,6-di-O-phosphonato-beta-D-fructofuranose <=> Glycerone-phosphate + Glyceraldehyde3-phosphate in the cytosol. 1,6-Diphosphofructose aldolase (EC 4.1.2.13), encoded by lhr:R0052_02885.
- Glyceraldehyde3-phosphate <=> Glycerone-phosphate in the cytosol. Triosephosphate Isomerase (EC 5.3.1.1), encoded by lhr:R0052_08190.
- ATP + ALPHA-D-GLUCOSE <=> ADP + H+ + 6-O-phosphonato-alpha-D-glucopyranose in the cytosol. ATP:alpha-D-glucose 6-phosphotransferase (EC 2.7.1.1, 2.7.1.2), encoded by lch:Lcho_3330.
- 3-Phosphoglycerate <=> 2-Phospho-D-glycerate in the cytosol. 2-Phospho-D-glycerate 2,3-phosphomutase (EC 5.4.2.1, 5.4.2.11, 5.4.2.12), encoded by lhr:R0052_01055 or seqi:A6J79_07920 or ssah:HSISS4_00897 or lhr:R0052_01820.
- 2-Phospho-D-glycerate <=> Phosphoenolpyruvate + H2O in the cytosol. 14-3-2-protein (EC 4.2.1.11), encoded by lhr:R0052_07215 or lhr:R0052_00220.
- ADP + Phosphoenolpyruvate + H+ <=> ATP + Pyruvate in the cytosol. ATP:pyruvate 2-O-phosphotransferase (EC 2.7.1.40), encoded by lhr:R0052_06780.
- L-Lactate + NAD <=> NADH + Pyruvate + H+ in the cytosol. (S)-Lactate:NAD+ oxidoreductase (EC 1.1.1.27), encoded by lhr:R0052_03510 or lhr:R0052_01480 or lhr:R0052_07105.
- ATP + Oxaloacetate <=> ADP + CO2 + Phosphoenolpyruvate in the cytosol. ATP:oxaloacetate carboxy-lyase (transphosphorylating) (EC 4.1.1.49), encoded by lhr:R0052_09390.
- Glucose-1-phosphate <=> D-glucose-6-phosphate in the cytosol. Phosphoglucomutase (EC 5.4.2.2, 5.4.2.5), encoded by lhr:R0052_08275 or scou:SCORR_v1c07590.